Homologous recombination - Stenotrophomonas maltophilia JV3
KEGG pathway buj03440
Organism: Stenotrophomonas maltophilia JV3 (Prokaryotes > Bacteria > other Gammaproteobacteria > Stenotrophomonas)
Derived from the reference map by orthology, which does not show that the pathway is active here.
Class: Genetic Information Processing > Replication and repair

Homologous recombination (HR) is essential for the accurate repair of DNA double-strand breaks (DSBs), potentially lethal lesions. HR takes place in the late S-G2 phase of the cell cycle and involves the generation of a single-stranded region of DNA, followed by strand invasion, formation of a Holliday junction, DNA synthesis using the intact strand as a template, branch migration and resolution. It is investigated that RecA/Rad51 family proteins play a central role. The breast cancer susceptibility protein Brca2 and the RecQ helicase BLM (Bloom syndrome mutated) are tumor suppressors that maintain genome integrity, at least in part, through HR.

## Genes
BurJV3_1874: single-stranded-DNA-specific exonuclease RecJ [K07462; EC 3.1.-.-]
BurJV3_1024: single-strand binding protein [K03111]
BurJV3_0003: DNA replication and repair protein recF [K03629]
BurJV3_3003: DNA repair protein recO [K03584]
BurJV3_0879: Recombination protein recR [K06187]
BurJV3_1532: Protein recA [K03553]
BurJV3_3985: DNA polymerase I [K02335; EC 2.7.7.7]
BurJV3_3160: Holliday junction ATP-dependent DNA helicase ruvA [K03550]
BurJV3_3158: Holliday junction ATP-dependent DNA helicase ruvB [K03551; EC 5.6.2.4]
BurJV3_3161: Crossover junction endodeoxyribonuclease ruvC [K01159; EC 3.1.21.10]
BurJV3_3285: ATP-dependent DNA helicase RecG [K03655; EC 5.6.2.4]
BurJV3_4060: exodeoxyribonuclease V, beta subunit [K03582; EC 3.1.11.5]
BurJV3_4061: exodeoxyribonuclease V, gamma subunit [K03583; EC 3.1.11.5]
BurJV3_4059: exodeoxyribonuclease V, alpha subunit [K03581; EC 3.1.11.5]
BurJV3_1241: DNA polymerase III, alpha subunit [K02337; EC 2.7.7.7]
BurJV3_0002: DNA polymerase III, beta subunit [K02338; EC 2.7.7.7]
BurJV3_0877: DNA polymerase III, subunits gamma and tau [K02343; EC 2.7.7.7]
BurJV3_2943: DNA polymerase III, delta subunit [K02340; EC 2.7.7.7]
BurJV3_0898: DNA polymerase III subunit delta' [K02341; EC 2.7.7.7]
BurJV3_0850: DNA polymerase III, epsilon subunit [K02342; EC 2.7.7.7]
BurJV3_0548: DNA polymerase III chi subunit HolC [K02339; EC 2.7.7.7]
BurJV3_3644: primosomal protein N' [K04066; EC 5.6.2.4]
